Biosynthesis of cofactors - Rhodoferax sp. GW822-FHT02A01
KEGG pathway rhog01240
Organism: Rhodoferax sp. GW822-FHT02A01 (Prokaryotes > Bacteria > Betaproteobacteria > Rhodoferax)
Derived from the reference map by orthology, which does not show that the pathway is active here.
Only part of this genome's gene assignments is listed here.
Class: Pathway map

Pyrimidine ribonucleotide biosynthesis, UMP => UDP/UTP,CDP/CTP (module M00052, partly present)
1) UMP <=> UDP. ATP + UMP <=> ADP + UDP (R00158, EC 2.7.4.22). Catalysed by uridylate kinase: pyrH (AAGF34_17780).
2) UDP <=> UTP. ATP + UDP <=> ADP + UTP (R00156, EC 2.7.4.6). Catalysed by nucleoside-diphosphate kinase: ndk (AAGF34_19900).
3) UTP => CTP. Reaction R00571 or R00573.
4) CTP <=> CDP. ATP + CDP <=> ADP + CTP (R00570, EC 2.7.4.6). Catalysed by nucleoside-diphosphate kinase: ndk.

Further reactions
* L-Glutamate => L-Glutamyl-tRNA(Glu). tRNA(Glu) + L-Glutamate + ATP <=> L-Glutamyl-tRNA(Glu) + Diphosphate + AMP (R05578, EC 6.1.1.17). Catalysed by glutamyl-tRNA synthetase: gltX (AAGF34_24965).
* L-Glutamyl-tRNA(Glu) => (S)-4-Amino-5-oxopentanoate. L-Glutamyl-tRNA(Glu) + NADPH + H+ <=> (S)-4-Amino-5-oxopentanoate + tRNA(Glu) + NADP+ (R04109, EC 1.2.1.70). Catalysed by glutamyl-tRNA reductase: hemA (AAGF34_00525).
* Uroporphyrinogen III => Coproporphyrinogen III. Uroporphyrinogen III <=> Coproporphyrinogen III + 4 CO2 (R03197, EC 4.1.1.37). Catalysed by uroporphyrinogen decarboxylase: hemE (AAGF34_02415).
* Malonyl-[acp] methyl ester => 3-Ketoglutaryl-[acp] methyl ester. Malonyl-[acp] methyl ester + Malonyl-[acyl-carrier protein] <=> 3-Ketoglutaryl-[acp] methyl ester + CO2 + Acyl-carrier protein (R10115, EC 2.3.1.179). Catalysed by 3-oxoacyl-[acyl-carrier-protein] synthase II: fabF (AAGF34_16870).
* Enoylglutaryl-[acp] methyl ester => Glutaryl-[acp] methyl ester. Enoylglutaryl-[acp] methyl ester + NADPH + H+ <=> Glutaryl-[acp] methyl ester + NADP+ (R10118, EC 1.3.1.10). Catalysed by enoyl-[acyl-carrier protein] reductase I: fabI (AAGF34_20815).
* Glutaryl-[acp] methyl ester => 3-Ketopimeloyl-[acp] methyl ester. Glutaryl-[acp] methyl ester + Malonyl-[acyl-carrier protein] <=> 3-Ketopimeloyl-[acp] methyl ester + CO2 + Acyl-carrier protein (R10119, EC 2.3.1.179). Catalysed by 3-oxoacyl-[acyl-carrier-protein] synthase II: fabF.
* Enoylpimeloyl-[acp] methyl ester => Pimeloyl-[acyl-carrier protein] methyl ester. Enoylpimeloyl-[acp] methyl ester + NADPH + H+ <=> Pimeloyl-[acyl-carrier protein] methyl ester + NADP+ (R10122, EC 1.3.1.10). Catalysed by enoyl-[acyl-carrier protein] reductase I: fabI.
* GTP => 2,5-Diamino-6-(5-phospho-D-ribosylamino)pyrimidin-4(3H)-one. GTP + 4 H2O <=> Formate + 2,5-Diamino-6-(5-phospho-D-ribosylamino)pyrimidin-4(3H)-one + 2 Orthophosphate (R00425, EC 3.5.4.25). Catalysed by 3,4-dihydroxy 2-butanone 4-phosphate synthase / GTP cyclohydrolase II: ribBA (AAGF34_14840), ribBA (AAGF34_22355).
* D-Ribulose 5-phosphate => L-3,4-Dihydroxybutan-2-one 4-phosphate. D-Ribulose 5-phosphate <=> L-3,4-Dihydroxybutan-2-one 4-phosphate + Formate (R07281, EC 4.1.99.12). Catalysed by 3,4-dihydroxy 2-butanone 4-phosphate synthase / GTP cyclohydrolase II: ribBA.
* Thiamin monophosphate => Thiamin diphosphate. ATP + Thiamin monophosphate <=> ADP + Thiamin diphosphate (R00617, EC 2.7.4.16). Catalysed by thiamine-monophosphate kinase: thiL (AAGF34_02605).
* L-Glutamine => Carbamoyl phosphate. 2 ATP + L-Glutamine + HCO3- + H2O <=> 2 ADP + Orthophosphate + L-Glutamate + Carbamoyl phosphate (R00575, EC 6.3.5.5). Catalysed by carbamoyl-phosphate synthase large subunit: carB (AAGF34_17860).
* Orotate + 5-Phospho-alpha-D-ribose 1-diphosphate => Orotidine 5'-phosphate. Orotidine 5'-phosphate + Diphosphate <=> Orotate + 5-Phospho-alpha-D-ribose 1-diphosphate (R01870, EC 2.4.2.10). Catalysed by orotate phosphoribosyltransferase: pyrE (AAGF34_05935).
* L-Aspartate => beta-Alanine. L-Aspartate <=> beta-Alanine + CO2 (R00489, EC 4.1.1.11). Catalysed by aspartate 1-decarboxylase: panD (AAGF34_09975).
* ADP => ATP. ATP + NDP <=> ADP + Nucleoside triphosphate (R00331, EC 2.7.4.6). Catalysed by nucleoside-diphosphate kinase: ndk.
* L-Glutamate => gamma-L-Glutamyl-L-cysteine. ATP + L-Glutamate + L-Cysteine <=> ADP + Orthophosphate + gamma-L-Glutamyl-L-cysteine (R00894, EC 6.3.2.2). Catalysed by glutamate---cysteine ligase: gshA (AAGF34_09665), gshA (AAGF34_24080).
* Enzyme N6-(dihydrolipoyl)lysine <=> Enzyme N6-(lipoyl)lysine. Enzyme N6-(dihydrolipoyl)lysine + NAD+ <=> Enzyme N6-(lipoyl)lysine + NADH + H+ (R07618, EC 1.8.1.4). Catalysed by dihydrolipoyl dehydrogenase: lpdA (AAGF34_19720), lpdA (AAGF34_19850).
* L-Methionine => S-Adenosyl-L-methionine. Orthophosphate + Diphosphate + S-Adenosyl-L-methionine <=> ATP + L-Methionine + H2O (R00177, EC 2.5.1.6). Catalysed by S-adenosylmethionine synthetase: metK (AAGF34_01290).
